One subsystem of Methylacidiphylum fumariolicum Pic - GEMv1.0.2 (cristalzucsd/Methylacidiphilum_fumariolicum), a genome-scale metabolic model of an organism or community that the file does not name: 4 reactions and 1 gene.
The model file names no subsystems; reactions are grouped by the subsystem or pathway that their identifiers have in BiGG, VMH, KEGG or MetaCyc, so a group may be only a fragment of its pathway.

1. Copper transport out via proton antiport
   Cu+ [cytosol] + H+ [periplasm] ⇌ Cu+ [extracellular] + H+ [cytosol]
   Genes: KZZ20_RS04255

2. Nitrogen exchange, diffusion (extra-organism to periplasm)
   N2 [extracellular] ⇌ N2 [periplasm]

3. Methane Transport(extracellular via diffusion)
   methane [extracellular] ⇌ methane [periplasm]

4. Propanol transport via diffusion (extracellular to periplasm)
   propan-1-ol [extracellular] ⇌ propan-1-ol [periplasm]

Subsystem: Transport, Outer Membrane